Aflatoxin biosynthesis in Alteromonas macleodii AltDE1
Subsystem of Path2Models BMID000000142257, a genome-scale metabolic model of Alteromonas macleodii AltDE1. It holds 1 reaction and 4 genes.
The model assigns no subsystems; reactions are grouped by the KEGG pathway of their KEGG reaction, so a group may be only a fragment of its pathway. Arrows are two-way because the pipeline did not curate directions.

1. Acetyl-CoA:carbon-dioxide ligase (ADP-forming) (MNXR358_i), EC 6.4.1.2
   H(+) + malonyl-CoA(5-) + ADP + phosphate <-> acetyl-CoA(4-) + ATP + bicarbonate  (intracellular)
   Genes: amad1_04905 or amad1_12655 or amad1_19370 or amad1_19375
   KEGG R00742

Genes: amad1_04905, amad1_12655, amad1_19370, amad1_19375